One subsystem of 1265.0 (lanl/friendlyNets), a genome-scale metabolic model of Ruminococcus flavefaciens: 5 reactions and 3 genes.
The model file names no subsystems; reactions are grouped by the subsystem or pathway that their identifiers have in BiGG, VMH, KEGG or MetaCyc, so a group may be only a fragment of its pathway.

1. L-Isoleucine:2-oxoglutarate aminotransferase, EC 2.6.1.42
   L-Isoleucine + 2-Oxoglutarate ⇌ 3MOP + L-Glutamate  (cytosol)
   Genes: MCM1230436.1

2. L-Valine:2-oxoglutarate aminotransferase, EC 2.6.1.42, 2.6.1.6
   L-Valine + 2-Oxoglutarate ⇌ L-Glutamate + 3-Methyl-2-oxobutanoate  (cytosol)
   Genes: MCM1230436.1

3. L-Leucine:2-oxoglutarate aminotransferase, EC 2.6.1.42, 2.6.1.6, 2.6.1.67
   2-Oxoglutarate + L-Leucine ⇌ 4MOP + L-Glutamate  (cytosol)
   Genes: MCM1230436.1

4. (S)-3-Hydroxyisobutyryl-CoA hydro-lyase, EC 4.2.1.17
   Methacrylyl-CoA + H2O ⇌ (S)-3-Hydroxyisobutyryl-CoA  (cytosol)
   Genes: MCM1235391.1 or MCM1232621.1

5. (2S,3S)-3-Hydroxy-2-methylbutanoyl-CoA hydro-liase, EC 4.2.1.17
   2-methyl-3-hydroxy-butyryl-CoA ⇌ Tiglyl-CoA + H2O  (cytosol)
   Genes: MCM1235391.1 or MCM1232621.1

Subsystem: Valine, leucine and isoleucine degradation